One carbon pool by folate - Escherichia coli K-12 MDS42
KEGG pathway ecok00670
Organism: Escherichia coli K-12 MDS42 (Prokaryotes > Bacteria > Enterobacteria > Escherichia)
Genes are placed on KEGG's reference pathway by orthology. The organism may not use every step.
Class: Metabolism > Metabolism of cofactors and vitamins

## Betaine biosynthesis, choline => betaine (module M00555, complete in this genome)
Step 1: Choline => Betaine aldehyde. Choline + Acceptor <=> Betaine aldehyde + Reduced acceptor (R01025, EC 1.1.99.1). Catalysed by choline dehydrogenase: betA (ECMDS42_0234).
Step 2: Betaine aldehyde => Betaine. Betaine aldehyde + NAD+ + H2O <=> Betaine + NADH + 2 H+ (R02565, EC 1.2.1.8). Catalysed by betaine-aldehyde dehydrogenase: betB (ECMDS42_0235). Alternatively: Betaine aldehyde + NADP+ + H2O <=> Betaine + NADPH + 2 H+ (R02566, EC 1.2.1.8). Catalysed by betaine-aldehyde dehydrogenase: betB.

## C1-unit interconversion, prokaryotes (module M00140, partly present)
Step 1: Tetrahydrofolate <=> 5,10-Methylenetetrahydrofolate. 5,10-Methylenetetrahydrofolate + Glycine + H2O <=> Tetrahydrofolate + L-Serine (R00945, EC 2.1.2.1). Catalysed by glycine hydroxymethyltransferase: glyA (ECMDS42_2095).
Step 2: 5,10-Methylenetetrahydrofolate <=> 5,10-Methenyltetrahydrofolate. 5,10-Methylenetetrahydrofolate + NADP+ <=> 5,10-Methenyltetrahydrofolate + NADPH (R01220, EC 1.5.1.5). Catalysed by methylenetetrahydrofolate dehydrogenase (NADP+) / methenyltetrahydrofolate cyclohydrolase: folD (ECMDS42_0424).
Step 3: 5,10-Methenyltetrahydrofolate <=> 10-Formyltetrahydrofolate. 5,10-Methenyltetrahydrofolate + H2O <=> 10-Formyltetrahydrofolate + H+ (R01655, EC 3.5.4.9). Catalysed by methylenetetrahydrofolate dehydrogenase (NADP+) / methenyltetrahydrofolate cyclohydrolase: folD.
Step 4: 10-Formyltetrahydrofolate <=> Tetrahydrofolate. Reaction R00943. No gene is listed for this step.

## Further reactions
- L-Methionine => S-Adenosyl-L-methionine. Orthophosphate + Diphosphate + S-Adenosyl-L-methionine <=> ATP + L-Methionine + H2O (R00177, EC 2.5.1.6). Catalysed by S-adenosylmethionine synthetase: metK (ECMDS42_2441).
- 5-Methyltetrahydrofolate <=> Tetrahydrofolate. 5-Methyltetrahydrofolate + L-Homocysteine <=> Tetrahydrofolate + L-Methionine (R00946, EC 2.1.1.13). Catalysed by 5-methyltetrahydrofolate--homocysteine methyltransferase: metH (ECMDS42_3457).
- Tetrahydrofolate <=> 5,10-Methylenetetrahydrofolate. [Protein]-S8-aminomethyldihydrolipoyllysine + Tetrahydrofolate <=> Dihydrolipoylprotein + 5,10-Methylenetetrahydrofolate + Ammonia (R04125, EC 2.1.2.10). Catalysed by glycine cleavage system T protein (aminomethyltransferase): gcvT (ECMDS42_2404).
- 5,10-Methylenetetrahydrofolate <=> Dihydrofolate. dUMP + 5,10-Methylenetetrahydrofolate <=> Dihydrofolate + dTMP (R02101, EC 2.1.1.45). Catalysed by thymidylate synthase: thyA (ECMDS42_2333).
- Dihydrofolate <=> Tetrahydrofolate. Tetrahydrofolate + NAD+ <=> Dihydrofolate + NADH + H+ (R00936, EC 1.5.1.3). Catalysed by dihydrofolate reductase: folA (ECMDS42_0041); dihydromonapterin reductase / dihydrofolate reductase: folM (ECMDS42_1276).
- Dihydrofolate <=> Tetrahydrofolate. Tetrahydrofolate + NADP+ <=> Dihydrofolate + NADPH + H+ (R00939, EC 1.5.1.3). Catalysed by dihydrofolate reductase: folA; dihydromonapterin reductase / dihydrofolate reductase: folM.
- 5,10-Methylenetetrahydrofolate => 5-Methyltetrahydrofolate. 5-Methyltetrahydrofolate + NAD+ <=> 5,10-Methylenetetrahydrofolate + NADH + H+ (R07168, EC 1.5.1.54). Catalysed by methylenetetrahydrofolate reductase (NADH): metF (ECMDS42_3379).
- 5,10-Methenyltetrahydrofolate => Folinic acid. Folinic acid <=> 5,10-Methenyltetrahydrofolate + H2O (R02300, EC 2.1.2.10). Catalysed by glycine cleavage system T protein (aminomethyltransferase): gcvT.
- Folinic acid => 5,10-Methenyltetrahydrofolate. ATP + Folinic acid + H+ <=> ADP + Orthophosphate + 5,10-Methenyltetrahydrofolate (R02301, EC 6.3.3.2). Catalysed by 5-formyltetrahydrofolate cyclo-ligase: ygfA (ECMDS42_2411).
- 5,10-Methenyltetrahydrofolate => Tetrahydrofolate. 5'-Phosphoribosylglycinamide + 5,10-Methenyltetrahydrofolate + H2O <=> 5'-Phosphoribosyl-N-formylglycinamide + Tetrahydrofolate (R04326, EC 2.1.2.2). Catalysed by phosphoribosylglycinamide formyltransferase 1: purN (ECMDS42_2043).
- 10-Formyltetrahydrofolate => Tetrahydrofolate. 10-Formyltetrahydrofolate + H2O <=> Formate + Tetrahydrofolate (R00944, EC 3.5.1.10). Catalysed by formyltetrahydrofolate deformylase: purU (ECMDS42_1026).
- 10-Formyltetrahydrofolate <=> Tetrahydrofolate. 10-Formyltetrahydrofolate + 5'-Phosphoribosylglycinamide <=> Tetrahydrofolate + 5'-Phosphoribosyl-N-formylglycinamide (R04325, EC 2.1.2.2). Catalysed by phosphoribosylglycinamide formyltransferase 1: purN.
- 10-Formyltetrahydrofolate <=> Tetrahydrofolate. 10-Formyltetrahydrofolate + 1-(5'-Phosphoribosyl)-5-amino-4-imidazolecarboxamide <=> Tetrahydrofolate + 1-(5'-Phosphoribosyl)-5-formamido-4-imidazolecarboxamide (R04560, EC 2.1.2.3). Catalysed by phosphoribosylaminoimidazolecarboxamide formyltransferase / IMP cyclohydrolase: purH (ECMDS42_3444).
- Folate => Tetrahydrofolate. Tetrahydrofolate + 2 NAD+ <=> Folate + 2 NADH + 2 H+ (R00937, EC 1.5.1.3). Catalysed by dihydrofolate reductase: folA.
- Folate => Tetrahydrofolate. Tetrahydrofolate + 2 NADP+ <=> Folate + 2 NADPH + 2 H+ (R00940, EC 1.5.1.3). Catalysed by dihydrofolate reductase: folA.
- Folate <=> Dihydrofolate. Dihydrofolate + NAD+ <=> Folate + NADH + H+ (R02235, EC 1.5.1.3). Catalysed by dihydrofolate reductase: folA.
- Folate <=> Dihydrofolate. Dihydrofolate + NADP+ <=> Folate + NADPH + H+ (R02236, EC 1.5.1.3). Catalysed by dihydrofolate reductase: folA.

## Other genes on the map
- lpd (ECMDS42_0107): lipoamide dehydrogenase, E3 component is part of three enzyme complexes [K00382; EC 1.8.1.4]
- gcvP (ECMDS42_2402): glycine decarboxylase, PLP-dependent, subunit (protein P) of glycine cleavage complex [K00281; EC 1.4.4.2]
- gcvH (ECMDS42_2403): glycine cleavage complex lipoylprotein [K02437]

## Compounds on the reference map, across all species
ATP; S-Adenosyl-L-methionine; S-Adenosyl-L-homocysteine; Glycine; L-Serine; L-Methionine; L-Cysteine; Tetrahydrofolate; Choline; 5,10-Methylenetetrahydrofolate; L-Homocysteine; Adenosine; Sarcosine; 10-Formyltetrahydrofolate; dTMP; dUMP; Dihydrofolate; 5-Methyltetrahydrofolate; 5,10-Methenyltetrahydrofolate; Folate; Betaine aldehyde; 5-Formiminotetrahydrofolate; Betaine; N,N-Dimethylglycine; L-Cystathionine; Folinic acid

## Modules complete in this genome
- Tetrahydrofolate biosynthesis, GTP => THF (M00126)
- Betaine biosynthesis, choline => betaine (M00555)
- Glycine cleavage system (M00621)

## Related pathways
- Glycine, serine and threonine metabolism; Cysteine and methionine metabolism; Folate biosynthesis
